One subsystem of Gut microbiome atlas model msp_1336, a genome-scale metabolic model of Anaerococcus obesiensis == vaginalis (metagenomic species pangenome msp_1336): 4 reactions.
The model file names no subsystems; reactions are grouped by the subsystem or pathway that their identifiers have in BiGG, VMH, KEGG or MetaCyc, so a group may be only a fragment of its pathway.

1. ATP:D-glucose 6-phosphotransferase, EC 2.7.1.1, 2.7.1.2
   ATP + D-Glucose => ADP + D-glucose-6-phosphate  (cytosol)

2. myo-Inositol:NAD+ 2-oxidoreductase, EC 1.1.1.18
   NADH + H+ + 2-Inosose => NAD + L-Inositol  (cytosol)

3. dTDP-4-dehydro-6-deoxy-D-glucose 3,5-epimerase, EC 5.1.3.13
   dTDP-4-oxo-6-deoxy-D-glucose <=> dTDP-4-oxo-L-rhamnose  (cytosol)

4. dTDP-6-deoxy-L-mannose:NADP+ 4-oxidoreductase, EC 1.1.1.133
   NADPH + H+ + dTDP-4-oxo-L-rhamnose => NADP + dTDP-rhamnose  (cytosol)

Subsystem: Streptomycin biosynthesis